One subsystem of AGORA2 Streptococcus sp BS35b, a genome-scale metabolic model of Streptococcus sp BS35b, version 2.01: 118 reactions and 82 genes.

- Acetaldehyde [extracellular space] <=> Acetaldehyde [cytosol]. Acetaldehyde Reversible Transport, no gene assigned. MetaNetX MNXR95212.
- N-acetyl-D-glucosamine [extracellular space] + Phosphoenolpyruvate [cytosol] => N-acetyl-D-glucosamine 6-phosphate(2-) [cytosol] + Pyruvate [cytosol]. N-Acetyl-D-glucosamine transport via PEP:Pyr PTS (EC 2.7.1.69), encoded by unknown gene and HMPREF1149_RS03400 and unknown genes. MetaNetX MNXR81468.
- Acetate [extracellular space] <=> Acetate [cytosol]. acetate transporter, no gene assigned.
- Adenosylcobalamin [extracellular space] + ATP [cytosol] + Water [cytosol] => Adenosylcobalamin [cytosol] + ADP [cytosol] + proton [cytosol] + hydrogenphosphate [cytosol]. Adenosylcobalamin transport via ABC system, encoded by HMPREF1149_RS09755 and HMPREF1149_RS09745 and HMPREF1149_RS09750. MetaNetX MNXR79875.
- L-alanyl-L-aspartate [extracellular space] + ATP [cytosol] + Water [cytosol] => ADP [cytosol] + L-alanyl-L-aspartate [cytosol] + proton [cytosol] + hydrogenphosphate [cytosol]. L-alanyl-L-aspartate transport via ABC system, encoded by HMPREF1149_RS11085 or HMPREF1149_RS11075 or HMPREF1149_RS11080 or (HMPREF1149_RS06720 or HMPREF1149_RS06800 or HMPREF1149_RS09425 or HMPREF1149_RS03605 or HMPREF1149_RS11065 or HMPREF1149_RS06795). MetaNetX MNXR66728.
- L-alanyl-L-glutamine [extracellular space] + ATP [cytosol] + Water [cytosol] => ADP [cytosol] + L-alanyl-L-glutamine [cytosol] + proton [cytosol] + hydrogenphosphate [cytosol]. L-alanyl-L-glutamine transport via ABC system, encoded by HMPREF1149_RS11085 or HMPREF1149_RS11075 or HMPREF1149_RS11080 or (HMPREF1149_RS06720 or HMPREF1149_RS11065 or HMPREF1149_RS06800 or HMPREF1149_RS09425 or HMPREF1149_RS03605 or HMPREF1149_RS06795). MetaNetX MNXR66733.
- L-alanyl-L-glutamate [extracellular space] + ATP [cytosol] + Water [cytosol] => ADP [cytosol] + L-alanyl-L-glutamate [cytosol] + proton [cytosol] + hydrogenphosphate [cytosol]. L-alanyl-L-glutamate transport via ABC system, encoded by HMPREF1149_RS11085 or HMPREF1149_RS11075 or HMPREF1149_RS11080 or (HMPREF1149_RS06795 or HMPREF1149_RS06720 or HMPREF1149_RS11065 or HMPREF1149_RS06800 or HMPREF1149_RS09425 or HMPREF1149_RS03605). MetaNetX MNXR27782.
- L-alanylglycine [extracellular space] + ATP [cytosol] + Water [cytosol] => ADP [cytosol] + L-alanylglycine [cytosol] + proton [cytosol] + hydrogenphosphate [cytosol]. L-alanylglycine transport via ABC system, encoded by HMPREF1149_RS11085 or HMPREF1149_RS11075 or HMPREF1149_RS11080 or (HMPREF1149_RS06720 or HMPREF1149_RS11065 or HMPREF1149_RS09425 or HMPREF1149_RS06800 or HMPREF1149_RS03605 or HMPREF1149_RS06795). MetaNetX MNXR66734.
- L-alanyl-L-histidine [extracellular space] + ATP [cytosol] + Water [cytosol] => ADP [cytosol] + L-alanyl-L-histidine [cytosol] + proton [cytosol] + hydrogenphosphate [cytosol]. L-alanyl-L-histidine transport via ABC system, encoded by HMPREF1149_RS11085 or HMPREF1149_RS11075 or HMPREF1149_RS11080 or (HMPREF1149_RS06795 or HMPREF1149_RS06800 or HMPREF1149_RS09425 or HMPREF1149_RS03605 or HMPREF1149_RS11065 or HMPREF1149_RS06720). MetaNetX MNXR66735.
- L-alanyl-L-leucine [extracellular space] + ATP [cytosol] + Water [cytosol] => ADP [cytosol] + L-alanyl-L-leucine [cytosol] + proton [cytosol] + hydrogenphosphate [cytosol]. L-alanyl-L-leucine transport via ABC system, encoded by HMPREF1149_RS11085 or HMPREF1149_RS11075 or HMPREF1149_RS11080 or (HMPREF1149_RS06795 or HMPREF1149_RS03605 or HMPREF1149_RS09425 or HMPREF1149_RS06800 or HMPREF1149_RS11065 or HMPREF1149_RS06720). MetaNetX MNXR66736.
- L-alanyl-L-threonine [extracellular space] + ATP [cytosol] + Water [cytosol] => ADP [cytosol] + L-alanyl-L-threonine [cytosol] + proton [cytosol] + hydrogenphosphate [cytosol]. L-alanyl-L-threonine transport via ABC system, encoded by HMPREF1149_RS11085 or HMPREF1149_RS11075 or HMPREF1149_RS11080 or (HMPREF1149_RS06800 or HMPREF1149_RS09425 or HMPREF1149_RS03605 or HMPREF1149_RS11065 or HMPREF1149_RS06720 or HMPREF1149_RS06795). MetaNetX MNXR79909.
- Arbutin [extracellular space] + Phosphoenolpyruvate [cytosol] => Arbutin 6-phosphate [cytosol] + Pyruvate [cytosol]. arbutin transport via PEP:Pyr PTS, encoded by unknown genes and HMPREF1149_RS03400. MetaNetX MNXR27756.
- L-arabinose [extracellular space] + ATP [cytosol] + Water [cytosol] => ADP [cytosol] + L-arabinose [cytosol] + proton [cytosol] + hydrogenphosphate [cytosol]. L-arabinose transport via ABC system (EC 3.6.3.17), encoded by ((HMPREF1149_RS07510 or HMPREF1149_RS04725) and HMPREF1149_RS09135 and HMPREF1149_RS07515) or HMPREF1149_RS06165. MetaNetX MNXR774.
- L-arginine [extracellular space] + proton [extracellular space] => L-arginine [cytosol] + proton [cytosol]. L arginine transport in via proton symport, no gene assigned. MetaNetX MNXR786.
- ATP [cytosol] + Biotin [extracellular space] + Water [cytosol] => ADP [cytosol] + Biotin [cytosol] + proton [cytosol] + hydrogenphosphate [cytosol]. Biotin transport via ABC system, encoded by HMPREF1149_RS02265. MetaNetX MNXR27598.
- calcium(2+) [extracellular space] + proton [cytosol] => calcium(2+) [cytosol] + proton [extracellular space]. Calcium transport via proton antiport, irreversible, no gene assigned. MetaNetX MNXR1036.
- ATP [cytosol] + Cob(I)alamin [extracellular space] + Water [cytosol] => ADP [cytosol] + Cob(I)alamin [cytosol] + proton [cytosol] + hydrogenphosphate [cytosol]. Cob(1)alamin transport via ABC system (EC 3.6.3.33), encoded by HMPREF1149_RS09750 and HMPREF1149_RS09745 and unknown gene and HMPREF1149_RS09755. MetaNetX MNXR81871.
- ATP [cytosol] + Cob(II)alamin [extracellular space] + Water [cytosol] => ADP [cytosol] + Cob(II)alamin [cytosol] + proton [cytosol] + hydrogenphosphate [cytosol]. Cob(II)alamin transport via ABC system, encoded by HMPREF1149_RS09750 and HMPREF1149_RS09745 and HMPREF1149_RS09755. MetaNetX MNXR79901.
- ATP [cytosol] + Cadmium [cytosol] + Water [cytosol] => ADP [cytosol] + Cadmium [extracellular space] + proton [cytosol] + hydrogenphosphate [cytosol]. cadmium transport out via ABC system (EC 3.6.3.3, 3.6.3.46), encoded by HMPREF1149_RS09155. MetaNetX MNXR19981.
- Cadmium [cytosol] + proton [extracellular space] + potassium [extracellular space] <=> Cadmium [extracellular space] + proton [cytosol] + potassium [cytosol]. cadmium transport out via antiport, reversible, encoded by HMPREF1149_RS07585. MetaNetX MNXR79902.
- potassium [extracellular space] <=> potassium [cytosol]. potassium transport via uniport reversible (facilitated diffusion), no gene assigned. MetaNetX MNXR3189.
- proton [extracellular space] + potassium [cytosol] => proton [cytosol] + potassium [extracellular space]. potassium proton antiporter irreversible, encoded by (HMPREF1149_RS11090 or HMPREF1149_RS07225) or (HMPREF1149_RS11095 or HMPREF1149_RS07230).
- proton [extracellular space] + potassium [extracellular space] + Zinc [cytosol] <=> proton [cytosol] + potassium [cytosol] + Zinc [extracellular space]. Zinc transport out via antiport, encoded by HMPREF1149_RS07585. MetaNetX MNXR27629.
- ATP [cytosol] + Water [cytosol] + Zinc [extracellular space] => ADP [cytosol] + proton [cytosol] + hydrogenphosphate [cytosol] + Zinc [cytosol]. zinc transport via ABC system (EC 3.6.3.5), encoded by HMPREF1149_RS04680 and (HMPREF1149_RS05360 or HMPREF1149_RS04675) and unknown gene. MetaNetX MNXR5385.
- ATP [cytosol] + L-cysteinylglycine [extracellular space] + Water [cytosol] => ADP [cytosol] + L-cysteinylglycine [cytosol] + proton [cytosol] + hydrogenphosphate [cytosol]. L-cysteinylglycine transport via ABC system, encoded by HMPREF1149_RS11085 or HMPREF1149_RS11075 or HMPREF1149_RS11080 or (HMPREF1149_RS06795 or HMPREF1149_RS06720 or HMPREF1149_RS09425 or HMPREF1149_RS03605 or HMPREF1149_RS06800 or HMPREF1149_RS11065). MetaNetX MNXR1130.
- Carbon dioxide [extracellular space] <=> Carbon dioxide [cytosol]. CO2 Transporter via Diffusion, no gene assigned. MetaNetX MNXR96810.
- Co2+ [cytosol] <=> Co2+ [extracellular space]. cobalt transport in/out via permease (no H+), encoded by HMPREF1149_RS06415 or HMPREF1149_RS05050. MetaNetX MNXR82021.
- ATP [cytosol] + L-cysteine [extracellular space] + Water [cytosol] => ADP [cytosol] + L-cysteine [cytosol] + proton [cytosol] + hydrogenphosphate [cytosol]. L-cysteine transport via ABC system (EC 3.6.3.21), encoded by HMPREF1149_RS04915. MetaNetX MNXR1366.
- meso-2,6-Diaminoheptanedioate [extracellular space] + ATP [cytosol] + Water [cytosol] => meso-2,6-Diaminoheptanedioate [cytosol] + ADP [cytosol] + proton [cytosol] + hydrogenphosphate [cytosol]. M-diaminopimelic acid ABC transport, no gene assigned. MetaNetX MNXR1433.
- ATP [cytosol] + Gemcitabine [extracellular space] + Water [cytosol] => ADP [cytosol] + Gemcitabine [cytosol] + proton [cytosol] + hydrogenphosphate [cytosol]. Gemcitabine (2,2-difluorodeoxycytidine) Purine nucleoside ABC transporter, no gene assigned.
- 2,2-Difluorodeoxyuridine [cytosol] => 2,2-Difluorodeoxyuridine [extracellular space]. 2,2-Difluorodeoxyuridine export, no gene assigned.
- Ethanol [extracellular space] + proton [extracellular space] <=> Ethanol [cytosol] + proton [cytosol]. ethanol reversible transport via proton symport, no gene assigned.
- ATP [cytosol] + Fe2+ [extracellular space] + Water [cytosol] => ADP [cytosol] + Fe2+ [cytosol] + proton [cytosol] + hydrogenphosphate [cytosol]. iron (II) transport via ABC system, no gene assigned. MetaNetX MNXR2211.
- ATP [cytosol] + Fe3+ [extracellular space] + Water [cytosol] => ADP [cytosol] + Fe3+ [cytosol] + proton [cytosol] + hydrogenphosphate [cytosol]. iron (III) transport via ABC system (EC 3.6.3.30), no gene assigned. MetaNetX MNXR2227.
- Folate [extracellular space] + proton [extracellular space] <=> Folate [cytosol] + proton [cytosol]. Folate Transport via Proton Symport, no gene assigned. MetaNetX MNXR99612.
- Formate [extracellular space] <=> Formate [cytosol]. formate transport via diffusion, no gene assigned.
- D-Fructose [extracellular space] + Phosphoenolpyruvate [cytosol] => D-Fructose 1-phosphate [cytosol] + Pyruvate [cytosol]. D-fructose transport via PEP:Pyr PTS, encoded by HMPREF1149_RS08705 and HMPREF1149_RS08705 and HMPREF1149_RS03400 and HMPREF1149_RS08705 and unknown gene. MetaNetX MNXR82881.
- galactitol [extracellular space] + Phosphoenolpyruvate [cytosol] => Galactitol 1-phosphate [cytosol] + Pyruvate [cytosol]. Galactitol transport via PEP:Pyr PTS, encoded by unknown genes and HMPREF1149_RS03400. MetaNetX MNXR2532.
- D-Glucosamine [extracellular space] + Phosphoenolpyruvate [cytosol] => D-Glucosamine 6-phosphate [cytosol] + Pyruvate [cytosol]. D-glucosamine transport via PEP:Pyr PTS, encoded by unknown gene and HMPREF1149_RS03400. MetaNetX MNXR2545.
- ATP [cytosol] + D-glucose [extracellular space] + Water [cytosol] => ADP [cytosol] + D-glucose [cytosol] + proton [cytosol] + hydrogenphosphate [cytosol]. D-glucose transport via ABC system (EC 3.6.3.17), encoded by (HMPREF1149_RS07515 and HMPREF1149_RS09135 and (HMPREF1149_RS07510 or HMPREF1149_RS04725)) or HMPREF1149_RS06165. MetaNetX MNXR93922.
- D-glucose [extracellular space] + Phosphoenolpyruvate [cytosol] => D-Glucose 6-phosphate [cytosol] + Pyruvate [cytosol]. D-glucose transport via PEP:Pyr PTS, encoded by unknown genes and HMPREF1149_RS03400) or (HMPREF1149_RS08960 and HMPREF1149_RS08960). MetaNetX MNXR93928.
- ATP [cytosol] + L-glutamine [extracellular space] + Water [cytosol] => ADP [cytosol] + L-glutamine [cytosol] + proton [cytosol] + hydrogenphosphate [cytosol]. L-glutamine transport via ABC system (EC 3.6.3.21), encoded by HMPREF1149_RS02760 and HMPREF1149_RS02760 and (HMPREF1149_RS08910 or HMPREF1149_RS02755). MetaNetX MNXR2704.
- ATP [cytosol] + Glycyl-L-asparagine [extracellular space] + Water [cytosol] => ADP [cytosol] + Glycyl-L-asparagine [cytosol] + proton [cytosol] + hydrogenphosphate [cytosol]. Glycyl-L-asparagine transport via ABC system, encoded by HMPREF1149_RS11085 or HMPREF1149_RS11075 or HMPREF1149_RS11080 or (HMPREF1149_RS06795 or HMPREF1149_RS09425 or HMPREF1149_RS03605 or HMPREF1149_RS06800 or HMPREF1149_RS11065 or HMPREF1149_RS06720). MetaNetX MNXR66738.
- ATP [cytosol] + Glycyl-L-aspartate [extracellular space] + Water [cytosol] => ADP [cytosol] + Glycyl-L-aspartate [cytosol] + proton [cytosol] + hydrogenphosphate [cytosol]. Glycyl-L-aspartate transport via ABC system, encoded by HMPREF1149_RS11085 or HMPREF1149_RS11075 or HMPREF1149_RS11080 or (HMPREF1149_RS03605 or HMPREF1149_RS09425 or HMPREF1149_RS06800 or HMPREF1149_RS11065 or HMPREF1149_RS06720 or HMPREF1149_RS06795). MetaNetX MNXR66732.
- ATP [cytosol] + glycine betaine [extracellular space] + Water [cytosol] => ADP [cytosol] + glycine betaine [cytosol] + proton [cytosol] + hydrogenphosphate [cytosol]. Glycine betaine transport via ABC system, encoded by HMPREF1149_RS07535 or HMPREF1149_RS07540. MetaNetX MNXR2744.
- ATP [cytosol] + Gly-Cys [extracellular space] + Water [cytosol] => ADP [cytosol] + Gly-Cys [cytosol] + proton [cytosol] + hydrogenphosphate [cytosol]. Gly-Cys ABC transporter, encoded by HMPREF1149_RS11085 or HMPREF1149_RS11075 or HMPREF1149_RS11080 or (HMPREF1149_RS06800 or HMPREF1149_RS09425 or HMPREF1149_RS03605 or HMPREF1149_RS11065 or HMPREF1149_RS06720 or HMPREF1149_RS06795). MetaNetX MNXR29608.
- ATP [cytosol] + Glycyl-L-glutamine [extracellular space] + Water [cytosol] => ADP [cytosol] + Glycyl-L-glutamine [cytosol] + proton [cytosol] + hydrogenphosphate [cytosol]. Glycyl-L-glutamine transport via ABC system, encoded by HMPREF1149_RS11085 or HMPREF1149_RS11075 or HMPREF1149_RS11080 or (HMPREF1149_RS06795 or HMPREF1149_RS09425 or HMPREF1149_RS03605 or HMPREF1149_RS06800 or HMPREF1149_RS11065 or HMPREF1149_RS06720). MetaNetX MNXR66739.
- ATP [cytosol] + Glycyl-L-glutamate [extracellular space] + Water [cytosol] => ADP [cytosol] + Glycyl-L-glutamate [cytosol] + proton [cytosol] + hydrogenphosphate [cytosol]. Glycyl-L-glutamate transport via ABC system, encoded by HMPREF1149_RS11085 or HMPREF1149_RS11075 or HMPREF1149_RS11080 or (HMPREF1149_RS06720 or HMPREF1149_RS06800 or HMPREF1149_RS09425 or HMPREF1149_RS03605 or HMPREF1149_RS11065 or HMPREF1149_RS06795). MetaNetX MNXR66729.
- Glycylleucine [extracellular space] + proton [extracellular space] => Glycylleucine [cytosol] + proton [cytosol]. Transport of Glycylleucine by the Apical Pept1 Amino Acid Transporters, encoded by HMPREF1149_RS11085 or HMPREF1149_RS11075 or HMPREF1149_RS11080 or (HMPREF1149_RS06720 or HMPREF1149_RS11065 or HMPREF1149_RS03605 or HMPREF1149_RS09425 or HMPREF1149_RS06800 or HMPREF1149_RS06795). MetaNetX MNXR100350.
- ATP [cytosol] + Glycyl-L-methionine [extracellular space] + Water [cytosol] => ADP [cytosol] + Glycyl-L-methionine [cytosol] + proton [cytosol] + hydrogenphosphate [cytosol]. Glycyl-L-methionine transport via ABC system, encoded by HMPREF1149_RS11085 or HMPREF1149_RS11075 or HMPREF1149_RS11080 or (HMPREF1149_RS06795 or HMPREF1149_RS06720 or HMPREF1149_RS06800 or HMPREF1149_RS09425 or HMPREF1149_RS03605 or HMPREF1149_RS11065). MetaNetX MNXR66730.
- ATP [cytosol] + Glycylphenylalanine [extracellular space] + Water [cytosol] => ADP [cytosol] + Glycylphenylalanine [cytosol] + proton [cytosol] + hydrogenphosphate [cytosol]. Glycyl-L-phenylalanine transport via ABC system, encoded by HMPREF1149_RS11085 or HMPREF1149_RS11075 or HMPREF1149_RS11080 or (HMPREF1149_RS06720 or HMPREF1149_RS03605 or HMPREF1149_RS09425 or HMPREF1149_RS06800 or HMPREF1149_RS11065 or HMPREF1149_RS06795). MetaNetX MNXR29610.
- ATP [cytosol] + Glycylproline [extracellular space] + Water [cytosol] => ADP [cytosol] + Glycylproline [cytosol] + proton [cytosol] + hydrogenphosphate [cytosol]. Glycyl-L-proline transport via ABC system, encoded by HMPREF1149_RS11085 or HMPREF1149_RS11075 or HMPREF1149_RS11080 or (HMPREF1149_RS06795 or HMPREF1149_RS09425 or HMPREF1149_RS06800 or HMPREF1149_RS03605 or HMPREF1149_RS11065 or HMPREF1149_RS06720). MetaNetX MNXR27780.
- ATP [cytosol] + Glycyl-L-tyrosine [extracellular space] + Water [cytosol] => ADP [cytosol] + Glycyl-L-tyrosine [cytosol] + proton [cytosol] + hydrogenphosphate [cytosol]. Glycyl-L-tyrosine transport via ABC system, encoded by HMPREF1149_RS11085 or HMPREF1149_RS11075 or HMPREF1149_RS11080 or (HMPREF1149_RS06720 or HMPREF1149_RS03605 or HMPREF1149_RS09425 or HMPREF1149_RS06800 or HMPREF1149_RS11065 or HMPREF1149_RS06795). MetaNetX MNXR29611.
- Water [extracellular space] <=> Water [cytosol]. H2O Transport via Diffusion, no gene assigned. MetaNetX MNXR98641.
- ATP [cytosol] + Water [cytosol] + Protoheme [extracellular space] => ADP [cytosol] + proton [cytosol] + Protoheme [cytosol] + hydrogenphosphate [cytosol]. Heme transport via ABC system (EC 3.6.3.41), no gene assigned. MetaNetX MNXR76153.
- ATP [cytosol] + Water [cytosol] + Hg2+ [cytosol] => ADP [cytosol] + proton [cytosol] + Hg2+ [extracellular space] + hydrogenphosphate [cytosol]. Mercury (Hg+2) ABC transporter, encoded by HMPREF1149_RS09155. MetaNetX MNXR2956.
- proton [extracellular space] + L-histidine [extracellular space] <=> proton [cytosol] + L-histidine [cytosol]. L-histidine reversible transport via proton symport, no gene assigned. MetaNetX MNXR2972.
- ATP [cytosol] + Water [cytosol] + L-isoleucine [extracellular space] => ADP [cytosol] + proton [cytosol] + L-isoleucine [cytosol] + hydrogenphosphate [cytosol]. L-isoleucine transport via ABC system, encoded by HMPREF1149_RS09000 or HMPREF1149_RS09010 or HMPREF1149_RS09005 or HMPREF1149_RS09015. MetaNetX MNXR3094.
- proton [extracellular space] + L-isoleucine [extracellular space] <=> proton [cytosol] + L-isoleucine [cytosol]. L-isoleucine reversible transport via proton symport, encoded by HMPREF1149_RS05970. MetaNetX MNXR3095.
- Lactose [extracellular space] + Phosphoenolpyruvate [cytosol] => Lactose 6-phosphate [cytosol] + Pyruvate [cytosol]. Lactose transport via PEP:Pyr PTS (EC 2.8.3.1), encoded by HMPREF1149_RS03435 or HMPREF1149_RS03440 or HMPREF1149_RS03435. MetaNetX MNXR3198.
- ATP [cytosol] + Water [cytosol] + L-leucine [extracellular space] => ADP [cytosol] + proton [cytosol] + L-leucine [cytosol] + hydrogenphosphate [cytosol]. L-leucine transport via ABC system, encoded by HMPREF1149_RS09000 or HMPREF1149_RS09010 or HMPREF1149_RS09005 or HMPREF1149_RS09015 or HMPREF1149_RS09020. MetaNetX MNXR3222.
- proton [extracellular space] + L-leucine [extracellular space] <=> proton [cytosol] + L-leucine [cytosol]. L-leucine reversible transport via proton symport, encoded by HMPREF1149_RS05970. MetaNetX MNXR3223.
- proton [extracellular space] + L-lactate [extracellular space] <=> proton [cytosol] + L-lactate [cytosol]. L-Lactate Reversible Transport via Proton Symport, no gene assigned. MetaNetX MNXR101277.
- ATP [cytosol] + Water [cytosol] + Maltohexaose [extracellular space] => ADP [cytosol] + proton [cytosol] + Maltohexaose [cytosol] + hydrogenphosphate [cytosol]. maltohexaose transport via ABC system, encoded by HMPREF1149_RS08265 or HMPREF1149_RS08270 or HMPREF1149_RS08260. MetaNetX MNXR55687.
- ATP [cytosol] + Water [cytosol] + maltotriose [extracellular space] => ADP [cytosol] + proton [cytosol] + maltotriose [cytosol] + hydrogenphosphate [cytosol]. Maltotriose transport via ABC system (EC 3.6.3), encoded by HMPREF1149_RS08260 and unknown gene and HMPREF1149_RS08270 and HMPREF1149_RS08265. MetaNetX MNXR55689.
- ATP [cytosol] + Water [cytosol] + Maltose [extracellular space] => ADP [cytosol] + proton [cytosol] + Maltose [cytosol] + hydrogenphosphate [cytosol]. maltose transport via ABC system (EC 3.6.3.19), encoded by (HMPREF1149_RS07515 and (HMPREF1149_RS07510 or HMPREF1149_RS04725) and HMPREF1149_RS09135) or HMPREF1149_RS06165 or (HMPREF1149_RS08270 and HMPREF1149_RS08260 and HMPREF1149_RS08265). MetaNetX MNXR3403.
- Maltose [extracellular space] + Phosphoenolpyruvate [cytosol] => Maltose 6-phosphate [cytosol] + Pyruvate [cytosol]. maltose transport via PEP:Pyr PTS, encoded by HMPREF1149_RS03400 and unknown gene and HMPREF1149_RS08960 and HMPREF1149_RS08960. MetaNetX MNXR3404.
- ATP [cytosol] + Water [cytosol] + mannotriose (beta-1,4) [extracellular space] => ADP [cytosol] + proton [cytosol] + mannotriose (beta-1,4) [cytosol] + hydrogenphosphate [cytosol]. mannotriose transport via ABC transporter, no gene assigned.
- D-Mannose [extracellular space] + Phosphoenolpyruvate [cytosol] => D-Mannose 6-phosphate [cytosol] + Pyruvate [cytosol]. D-mannose transport via PEP:Pyr PTS, encoded by HMPREF1149_RS10835 or (HMPREF1149_RS03400 and HMPREF1149_RS10845 and HMPREF1149_RS10845 and unknown gene and HMPREF1149_RS10840). MetaNetX MNXR3429.
- ATP [cytosol] + Water [cytosol] + L-methionyl-L-alanine [extracellular space] => ADP [cytosol] + proton [cytosol] + L-methionyl-L-alanine [cytosol] + hydrogenphosphate [cytosol]. L-methionyl-L-alanine transport via ABC system, encoded by HMPREF1149_RS11085 or HMPREF1149_RS11075 or HMPREF1149_RS11080 or (HMPREF1149_RS11065 or HMPREF1149_RS09425 or HMPREF1149_RS03605 or HMPREF1149_RS06800 or HMPREF1149_RS06720 or HMPREF1149_RS06795). MetaNetX MNXR79907.
- ATP [cytosol] + Water [cytosol] + D-Methionine [extracellular space] => ADP [cytosol] + proton [cytosol] + D-Methionine [cytosol] + hydrogenphosphate [cytosol]. D-methionine transport via ABC system, encoded by HMPREF1149_RS04920 and unknown gene and HMPREF1149_RS04935. MetaNetX MNXR3489.
- ATP [cytosol] + Water [cytosol] + L-Methionine Sulfoxide [extracellular space] => ADP [cytosol] + proton [cytosol] + L-Methionine Sulfoxide [cytosol] + hydrogenphosphate [cytosol]. L-methionine S-oxide transport via ABC system, encoded by HMPREF1149_RS04920 and unknown gene and HMPREF1149_RS04935. MetaNetX MNXR3496.
- ATP [cytosol] + Water [cytosol] + L-methionine-R-sulfoxide [extracellular space] => ADP [cytosol] + proton [cytosol] + L-methionine-R-sulfoxide [cytosol] + hydrogenphosphate [cytosol]. L-methionine R-oxide transport via ABC system, encoded by HMPREF1149_RS04935 and unknown gene and HMPREF1149_RS04920. MetaNetX MNXR27805.
- ATP [cytosol] + Water [cytosol] + L-methionine [extracellular space] => ADP [cytosol] + proton [cytosol] + L-methionine [cytosol] + hydrogenphosphate [cytosol]. L-methionine transport via ABC system, encoded by HMPREF1149_RS04920 and unknown gene and HMPREF1149_RS04935. MetaNetX MNXR3503.
- Menaquinone 7 [extracellular space] => Menaquinone 7 [cytosol]. Menaquinone secretion (menaquinone 7), no gene assigned. MetaNetX MNXR80882.
- D-Mannitol [extracellular space] + Phosphoenolpyruvate [cytosol] => D-Mannitol 1-phosphate [cytosol] + Pyruvate [cytosol]. mannitol transport via PEP:Pyr PTS, encoded by unknown genes and HMPREF1149_RS03400 and unknown gene. MetaNetX MNXR38088.
- ATP [cytosol] + Water [cytosol] + Mn2+ [extracellular space] => ADP [cytosol] + proton [cytosol] + Mn2+ [cytosol] + hydrogenphosphate [cytosol]. manganese transport via ABC system (EC 3.6.3.35), encoded by HMPREF1149_RS06130 and unknown gene and HMPREF1149_RS06125 and HMPREF1149_RS06135. MetaNetX MNXR19986.
- proton [extracellular space] + Mn2+ [extracellular space] => proton [cytosol] + Mn2+ [cytosol]. manganese transport in via proton symport, encoded by HMPREF1149_RS08580. MetaNetX MNXR69476.
- proton [extracellular space] + Sodium [cytosol] <=> proton [cytosol] + Sodium [extracellular space]. Sodium Proton Antiporter (H:Na Is 1:1), encoded by HMPREF1149_RS10220 or (unknown gene and HMPREF1149_RS10220). MetaNetX MNXR101803.
- Ammonium [extracellular space] <=> Ammonium [cytosol]. Transport of Ammonium ion (EC 3.2.1.18), no gene assigned. MetaNetX MNXR82602.
- NMN [extracellular space] => NMN [cytosol]. NMN permease, encoded by HMPREF1149_RS04610. MetaNetX MNXR3830.
- O2 [extracellular space] => O2 [cytosol]. O2 transport in via diffusion, no gene assigned.
- ATP [cytosol] + Water [cytosol] + Lead [cytosol] => ADP [cytosol] + proton [cytosol] + Lead [extracellular space] + hydrogenphosphate [cytosol]. Lead (Pb+2) ABC transporter, encoded by HMPREF1149_RS09155. MetaNetX MNXR94339.
- proton [extracellular space] + L-phenylalanine [extracellular space] <=> proton [cytosol] + L-phenylalanine [cytosol]. L-phenylalanine reversible transport via proton symport, no gene assigned. MetaNetX MNXR29122.
- ATP [cytosol] + Water [cytosol] + hydrogenphosphate [extracellular space] => ADP [cytosol] + proton [cytosol] + 2 hydrogenphosphate [cytosol]. phosphate transport via ABC system (EC 3.6.3.27), encoded by HMPREF1149_RS10125 and (HMPREF1149_RS10105 or HMPREF1149_RS07070 or HMPREF1149_RS10110) and HMPREF1149_RS10115 and HMPREF1149_RS10120. MetaNetX MNXR4293.
- 3 Sodium [extracellular space] + hydrogenphosphate [extracellular space] => 3 Sodium [cytosol] + hydrogenphosphate [cytosol]. PIt7ir, encoded by HMPREF1149_RS05465.
- ATP [cytosol] + Water [cytosol] + (R)-Pantothenate [extracellular space] => ADP [cytosol] + proton [cytosol] + hydrogenphosphate [cytosol] + (R)-Pantothenate [cytosol]. Pantothenate transport via ECF transporter, no gene assigned.
- proton [extracellular space] + (R)-Pantothenate [extracellular space] <=> proton [cytosol] + (R)-Pantothenate [cytosol]. Pantothenate reversible transport via proton symport, no gene assigned. MetaNetX MNXR4363.
- ATP [cytosol] + Water [cytosol] + L-proline [extracellular space] => ADP [cytosol] + proton [cytosol] + hydrogenphosphate [cytosol] + L-proline [cytosol]. L-proline transport via ABC system, encoded by HMPREF1149_RS07535 or HMPREF1149_RS07540. MetaNetX MNXR4453.
- ATP [cytosol] + Water [cytosol] + Putrescine [extracellular space] => ADP [cytosol] + proton [cytosol] + hydrogenphosphate [cytosol] + Putrescine [cytosol]. Putrescine-ABC transport (EC 3.6.3.31), encoded by unknown gene and HMPREF1149_RS10070 and unknown gene and HMPREF1149_RS10055 and unknown gene and HMPREF1149_RS10060 and HMPREF1149_RS10065. MetaNetX MNXR29076.
- proton [extracellular space] + Riboflavin [extracellular space] <=> proton [cytosol] + Riboflavin [cytosol]. riboflavin transport in via proton symport reversible, encoded by HMPREF1149_RS11105. MetaNetX MNXR4624.
- Phosphoenolpyruvate [cytosol] + Salicin [extracellular space] => Pyruvate [cytosol] + Salicin 6-phosphate [cytosol]. salicin transport via PEP:Pyr PTS, encoded by unknown genes and HMPREF1149_RS03400 and unknown genes. MetaNetX MNXR55898.
- Phosphoenolpyruvate [cytosol] + D-glucitol [extracellular space] => Pyruvate [cytosol] + D-Sorbitol 6-phosphate [cytosol]. D sorbitol transport via PEPPyr PTS, encoded by HMPREF1149_RS03400 and HMPREF1149_RS08155 and HMPREF1149_RS08150 and unknown gene and HMPREF1149_RS08145. MetaNetX MNXR4785.
- proton [extracellular space] + L-serine [extracellular space] <=> proton [cytosol] + L-serine [cytosol]. L-serine reversible transport via proton symport, no gene assigned. MetaNetX MNXR104352.
- ATP [cytosol] + Water [cytosol] + Siroheme [extracellular space] => ADP [cytosol] + proton [cytosol] + hydrogenphosphate [cytosol] + Siroheme [cytosol]. Siroheme transport via ABC system, no gene assigned.
- proton [extracellular space] + sulfate [extracellular space] <=> proton [cytosol] + sulfate [cytosol]. sulfate transport in via proton symport, no gene assigned. MetaNetX MNXR4870.
- ATP [cytosol] + Water [cytosol] + Spermidine [extracellular space] => ADP [cytosol] + proton [cytosol] + hydrogenphosphate [cytosol] + Spermidine [cytosol]. spermidine transport via ABC system (EC 3.6.3.31), encoded by unknown gene and HMPREF1149_RS10055 and unknown gene and HMPREF1149_RS10070 and unknown gene and HMPREF1149_RS10060 and HMPREF1149_RS10065. MetaNetX MNXR29075.
- ATP [cytosol] + Water [cytosol] + Stachyose [extracellular space] => ADP [cytosol] + proton [cytosol] + hydrogenphosphate [cytosol] + Stachyose [cytosol]. stachyose transport via ABC system (import), no gene assigned.
- Succinate [cytosol] <=> Succinate [extracellular space]. Succinate transport via diffusion, no gene assigned.
- Phosphoenolpyruvate [cytosol] + Sucrose [extracellular space] => Pyruvate [cytosol] + Sucrose 6-phosphate [cytosol]. sucrose transport via PEP:Pyr PTS (EC 2.7.1.69), encoded by HMPREF1149_RS03400 and unknown gene and HMPREF1149_RS06290 and HMPREF1149_RS06290. MetaNetX MNXR4963.
- ATP [cytosol] + Water [cytosol] + Thiamin [extracellular space] => ADP [cytosol] + proton [cytosol] + hydrogenphosphate [cytosol] + Thiamin [cytosol]. thiamine transport via ABC system, encoded by HMPREF1149_RS09195 and HMPREF1149_RS09200 and unknown gene. MetaNetX MNXR5051.
- Phosphoenolpyruvate [cytosol] + Trehalose [extracellular space] => Pyruvate [cytosol] + alpha,alpha-Trehalose 6-phosphate [cytosol]. trehalose transport via PEP:Pyr PTS (EC 2.7.1.69), encoded by HMPREF1149_RS05570 and unknown gene and HMPREF1149_RS05570 and HMPREF1149_RS03400. MetaNetX MNXR5126.
- proton [extracellular space] + L-tyrosine [extracellular space] <=> proton [cytosol] + L-tyrosine [cytosol]. L-tyrosine reversible transport via proton symport, no gene assigned. MetaNetX MNXR5180.
- proton [extracellular space] + uracil [extracellular space] => proton [cytosol] + uracil [cytosol]. uracil transport in via proton symport, encoded by HMPREF1149_RS08640.
- ATP [cytosol] + Water [cytosol] + L-valine [extracellular space] => ADP [cytosol] + proton [cytosol] + hydrogenphosphate [cytosol] + L-valine [cytosol]. L-valine transport via ABC system, encoded by HMPREF1149_RS09000 or HMPREF1149_RS09010 or HMPREF1149_RS09005 or HMPREF1149_RS09015. MetaNetX MNXR5322.
- proton [extracellular space] + L-valine [extracellular space] <=> proton [cytosol] + L-valine [cytosol]. L-valine reversible transport via proton symport, encoded by HMPREF1149_RS05970. MetaNetX MNXR5323.
- proton [extracellular space] + Xanthine [extracellular space] => proton [cytosol] + Xanthine [cytosol]. xanthine transport in via proton symport, encoded by HMPREF1149_RS07635.
- Chloride [extracellular space] <=> Chloride [cytosol]. Major Facilitator(MFS) TCDB:2.A.1.14.6, encoded by HMPREF1149_RS03925. MetaNetX MNXR1218.
- 7-Aminoclonazepam [extracellular space] <=> 7-Aminoclonazepam [cytosol]. 7-Aminoclonazepam transport, reversible, hypothetical reaction, no gene assigned.
- 7-Amino Nitrozepam [extracellular space] <=> 7-Amino Nitrozepam [cytosol]. 7-Amino Nitrozepam transport, reversible, hypothetical reaction, no gene assigned.
- Chloramphenicol [extracellular space] <=> Chloramphenicol [cytosol]. Chloramphenicol transport, reversible, hypothetical reaction, no gene assigned.
- Clonazepam [extracellular space] <=> Clonazepam [cytosol]. Clonazepam transport, reversible, hypothetical reaction, no gene assigned.
- Nitrosochloramphenicol [extracellular space] <=> Nitrosochloramphenicol [cytosol]. Nitrosochloramphenicol transport, reversible, hypothetical reaction, no gene assigned.
- Nitrazepam, Benzalin, Neozepam [extracellular space] <=> Nitrazepam, Benzalin, Neozepam [cytosol]. Nitrazepam transport, reversible, hypothetical reaction, no gene assigned.
- ATP [cytosol] + Cu2+ [extracellular space] + Water [cytosol] => ADP [cytosol] + Cu2+ [cytosol] + proton [cytosol] + hydrogenphosphate [cytosol]. Copper transport via ABC system (EC 3.6.3.4), encoded by HMPREF1149_RS09155. MetaNetX MNXR19990.
- ATP [cytosol] + Cu2+ [cytosol] + Water [cytosol] => ADP [cytosol] + Cu2+ [extracellular space] + proton [cytosol] + hydrogenphosphate [cytosol]. Copper export via ATPase (EC 3.6.3, 3.6.3.4), encoded by HMPREF1149_RS09155. MetaNetX MNXR19990.
- ATP [cytosol] + Water [cytosol] + magnesium [extracellular space] => ADP [cytosol] + proton [cytosol] + magnesium [cytosol] + hydrogenphosphate [cytosol]. magnesium transport via ABC system (EC 3.6.3.2), no gene assigned. MetaNetX MNXR3513.
- magnesium [cytosol] <=> magnesium [extracellular space]. magnesium transport in/out via permease (no H+), encoded by HMPREF1149_RS06415 or HMPREF1149_RS05050. MetaNetX MNXR3516.

Genes: HMPREF1149_RS03400, HMPREF1149_RS09755, HMPREF1149_RS09745, HMPREF1149_RS09750, HMPREF1149_RS11085, HMPREF1149_RS11075, HMPREF1149_RS11080, HMPREF1149_RS06720, HMPREF1149_RS06800, HMPREF1149_RS09425, HMPREF1149_RS03605, HMPREF1149_RS11065, HMPREF1149_RS06795, HMPREF1149_RS07510, HMPREF1149_RS04725, HMPREF1149_RS09135, HMPREF1149_RS07515, HMPREF1149_RS06165, HMPREF1149_RS02265, HMPREF1149_RS09155, HMPREF1149_RS07585, HMPREF1149_RS06415, HMPREF1149_RS05050, HMPREF1149_RS04915, HMPREF1149_RS08705, HMPREF1149_RS08960, HMPREF1149_RS02760, HMPREF1149_RS08910, HMPREF1149_RS02755, HMPREF1149_RS07535, HMPREF1149_RS07540, HMPREF1149_RS09000, HMPREF1149_RS09010, HMPREF1149_RS09005, HMPREF1149_RS09015, HMPREF1149_RS05970, HMPREF1149_RS11090, HMPREF1149_RS07225, HMPREF1149_RS11095, HMPREF1149_RS07230, HMPREF1149_RS03435, HMPREF1149_RS03440, HMPREF1149_RS09020, HMPREF1149_RS08265, HMPREF1149_RS08270, HMPREF1149_RS08260, HMPREF1149_RS10835, HMPREF1149_RS10845, HMPREF1149_RS10840, HMPREF1149_RS04920, HMPREF1149_RS04935, HMPREF1149_RS06130, HMPREF1149_RS06125, HMPREF1149_RS06135, HMPREF1149_RS08580, HMPREF1149_RS10220, HMPREF1149_RS04610, HMPREF1149_RS10125, HMPREF1149_RS10105, HMPREF1149_RS07070, HMPREF1149_RS10110, HMPREF1149_RS10115, HMPREF1149_RS10120, HMPREF1149_RS05465, HMPREF1149_RS10070, HMPREF1149_RS10055, HMPREF1149_RS10060, HMPREF1149_RS10065, HMPREF1149_RS11105, HMPREF1149_RS08155, HMPREF1149_RS08150, HMPREF1149_RS08145, HMPREF1149_RS06290, HMPREF1149_RS09195, HMPREF1149_RS09200, HMPREF1149_RS05570, HMPREF1149_RS08640, HMPREF1149_RS07635, HMPREF1149_RS04680, HMPREF1149_RS05360, HMPREF1149_RS04675, HMPREF1149_RS03925

Subsystem: Transport, extracellular